One subsystem of 2702.167 (emmamglass/Gardnerella_Pangenome), a genome-scale metabolic model of Gardnerella vaginalis: 3 reactions and 1 gene.
The model file names no subsystems; reactions are grouped by the subsystem or pathway that their identifiers have in BiGG, VMH, KEGG or MetaCyc, so a group may be only a fragment of its pathway.
Gene identifiers with a prefix, such as gvg:HMPREF0421_20796, appear to be sequence matches in KEGG and can belong to other species.

1. 1D-myo-Inositol 1-phosphate phosphohydrolase, EC 3.1.3.25
   Inositol 1-phosphate + H2O -> L-Inositol + Phosphate  (cytosol)
   Genes: gvg:HMPREF0421_20796

2. CDPdiacylglycerol:myo-inositol 3-phosphatidyltransferase, EC 2.7.8.11
   L-Inositol + CDP-diacylglycerol <-> 1-Phosphatidyl-myo-inositol + CMP + H+  (cytosol)

3. 1D-myo-Inositol 4-phosphate phosphohydrolase, EC 3.1.3.25
   Inositol 4-phosphate + H2O -> Phosphate + L-Inositol  (cytosol)
   Genes: gvg:HMPREF0421_20796

Subsystem: Inositol phosphate metabolism